Reactions with no subsystem in Rhodoferax ferrireducens (strain DSM 15236 / ATCC BAA-621 / T118) (part 1 of 6)
Subsystem of Path2Models BMID000000141118, a genome-scale metabolic model of Rhodoferax ferrireducens (strain DSM 15236 / ATCC BAA-621 / T118). It holds 773 reactions and 644 genes.

1. hydrogen:ferredoxin oxidoreductase, EC 1.12.7.2, 1.12.99.-
   2 H(+) + reduced ferredoxin <-> oxidized ferredoxin + H2  (intracellular)
   Genes: Rfer_4120 or MetaCyc_GHU9_3332_MONOMER or MetaCyc_GHU9_4146_MONOMER or MetaCyc_GHU9_4147_MONOMER

2. L-glutamate:ferredoxin oxidoreductase (deaminating), EC 1.4.7.1
   3 H(+) + NH4(+) + 2 reduced ferredoxin + 2-oxoglutarate <-> 2 oxidized ferredoxin + H2O + L-glutamate  (intracellular)
   Genes: MetaCyc_GHU9_3248_MONOMER or MetaCyc_GHU9_2969_MONOMER

3. hydrogen:NAD+, ferredoxin oxidoreductase, EC 1.12.1.4
   5 H(+) + NADH(2-) + 2 reduced ferredoxin <-> 2 oxidized ferredoxin + NAD(+) + 2 H2  (intracellular)
   Genes: MetaCyc_GHU9_3332_MONOMER or MetaCyc_GHU9_4146_MONOMER or MetaCyc_GHU9_4147_MONOMER

4. MNXR57132_i, EC 1.2.7.4
   H(+) + CO(2) + reduced ferredoxin <-> oxidized ferredoxin + H2O + carbon monoxide  (intracellular)

5. MNXR57577_i, EC 4.1.99.17
   3 H(+) + 5'-deoxyadenosine + formate + L-methionine zwitterion + 4-amino-2-methyl-5-phosphonatomethylpyrimidine(2-) + carbon monoxide <-> S-adenosyl-L-methionine + 5-amino-1-(5-phosphonato-D-ribosyl)imidazol-3-ium  (intracellular)
   Genes: MetaCyc_GHU9_1727_MONOMER

6. MNXR36762_i, EC 2.1.1.201
   H(+) + 5-methoxy-2-methyl-3-octaprenylhydroquinone + S-adenosyl-L-homocysteine <-> S-adenosyl-L-methionine + 6-methoxy-2-octaprenylhydroquinone  (intracellular)
   Genes: MetaCyc_GHU9_1629_MONOMER or MetaCyc_GHU9_2193_MONOMER or MetaCyc_GHU9_3558_MONOMER

7. MNXR36761_i, EC 1.14.13.-
   H2O + NADP(+) + 6-methoxy-2-octaprenylhydroquinone <-> H(+) + 2-methoxy-6-(all-trans-octaprenyl)phenol + dioxygen + NADPH  (intracellular)

8. MNXR61914_i, EC 1.9.3.1
   2 H2O + 4 ferricytochrome c <-> 4 a reduced c-type cytochrome + dioxygen  (intracellular)
   Genes: MetaCyc_GHU9_1702_MONOMER or MetaCyc_GHU9_1949_MONOMER or MetaCyc_GHU9_1950_MONOMER or MetaCyc_GHU9_4184_MONOMER or MetaCyc_GHU9_1699_MONOMER

9. MNXR61999_i, EC 1.1.2.3
   (S)-lactate + 2 ferricytochrome c <-> 2 a reduced c-type cytochrome + pyruvate  (intracellular)
   Genes: MetaCyc_GHU9_2376_MONOMER

10. MNXR62051_i, EC 1.7.2.1
   H2O + nitric oxide + ferricytochrome c <-> 2 H(+) + nitrite + a reduced c-type cytochrome  (intracellular)

11. MNXR62050_i, EC 1.7.2.5
   H2O + 2 ferricytochrome c + dinitrogen oxide <-> 2 H(+) + 2 a reduced c-type cytochrome + 2 nitric oxide  (intracellular)

12. MNXR61915_i, EC 1.11.1.5
   2 H2O + 2 ferricytochrome c <-> 2 a reduced c-type cytochrome + hydrogen peroxide  (intracellular)
   Genes: MetaCyc_GHU9_3164_MONOMER

13. MNXR62554_i, EC 1.7.2.4
   H2O + 2 ferricytochrome c + dinitrogen <-> 2 H(+) + 2 a reduced c-type cytochrome + dinitrogen oxide  (intracellular)
   Genes: MetaCyc_GHU9_3239_MONOMER

14. MNXR61471_i, EC 1.7.2.2
   7 H(+) + nitrite + 6 a reduced c-type cytochrome <-> NH4(+) + 2 H2O + 6 ferricytochrome c  (intracellular)

15. MNXR61449_i, EC 1.10.2.2
   2 a reduced c-type cytochrome + L-glutamine residue <-> an ubiquinol + 2 ferricytochrome c  (intracellular)
   Genes: MetaCyc_GHU9_3000_MONOMER

16. MNXR62045_i, EC 1.6.5.3
   5 H(+) + NADH(2-) + L-glutamine residue <-> 4 H(+) + an ubiquinol + NAD(+)  (intracellular)
   Genes: MetaCyc_GHU9_1504_MONOMER or MetaCyc_GHU9_1513_MONOMER or MetaCyc_GHU9_1514_MONOMER or MetaCyc_GHU9_3323_MONOMER or MetaCyc_GHU9_3329_MONOMER or MetaCyc_GHU9_3914_MONOMER or MetaCyc_GHU9_1506_MONOMER or MetaCyc_GHU9_1507_MONOMER or MetaCyc_GHU9_1510_MONOMER or MetaCyc_GHU9_1512_MONOMER or MetaCyc_GHU9_1517_MONOMER

17. MNXR62394_i, EC 1.2.5.1
   H2O + pyruvate + L-glutamine residue <-> CO(2) + an ubiquinol + acetate  (intracellular)
   Genes: MetaCyc_GHU9_2234_MONOMER

18. MNXR61961_i, EC 1.1.5.2
   beta-D-glucose + L-glutamine residue <-> an ubiquinol + D-glucono-1,5-lactone  (intracellular)

19. MNXR63912_i, EC 1.6.5.3, 1.6.5.9
   H(+) + NADH(2-) + L-glutamine residue <-> an ubiquinol + NAD(+)  (intracellular)
   Genes: MetaCyc_GHU9_1514_MONOMER

20. MNXR21696_i, EC 2.1.1.64
   H(+) + an ubiquinol + S-adenosyl-L-homocysteine <-> S-adenosyl-L-methionine + a demethylated ubiquinol  (intracellular)
   Genes: MetaCyc_GHU9_2863_MONOMER

21. MNXR57399_i, EC 2.1.1.189
   H(+) + 5-methyluracil747 in 23S rRNA + S-adenosyl-L-homocysteine <-> uracil747 in 23S rRNA + S-adenosyl-L-methionine  (intracellular)
   Genes: MetaCyc_GHU9_2811_MONOMER

22. MNXR710_i, EC 2.1.1.163
   H(+) + S-adenosyl-L-homocysteine + menaquinol-8 <-> S-adenosyl-L-methionine + 2-demethylmenaquinol-8  (intracellular)
   Genes: MetaCyc_GHU9_1295_MONOMER

23. MNXR61903_i, EC 2.1.1.80
   S-adenosyl-L-methionine + peptidyl-glutamate <-> a protein-L-glutamate--O5-methyl-ester + S-adenosyl-L-homocysteine  (intracellular)
   Genes: MetaCyc_GHU9_3050_MONOMER or MetaCyc_GHU9_571_MONOMER or MetaCyc_GHU9_907_MONOMER

24. MNXR62022_i, EC 3.1.1.61
   methanol + peptidyl-glutamate <-> a protein-L-glutamate--O5-methyl-ester + H2O  (intracellular)
   Genes: MetaCyc_GHU9_2382_MONOMER or MetaCyc_GHU9_573_MONOMER or MetaCyc_GHU9_909_MONOMER

25. MNXR24116_i
   H(+) + S-adenosyl-L-homocysteine + a [protein]-N5-methyl-L-glutamine <-> S-adenosyl-L-methionine + a [protein]-L-glutamine  (intracellular)
   Genes: MetaCyc_GHU9_1283_MONOMER

26. S-Adenosyl-L-methionine:unsaturated-phospholipid methyltransferase (cyclizing), EC 2.1.1.79
   H(+) + S-adenosyl-L-homocysteine + a phospholipid cyclopropane fatty acid <-> a phospholipid olefinic fatty acid + S-adenosyl-L-methionine  (intracellular)
   Genes: MetaCyc_GHU9_2443_MONOMER or MetaCyc_GHU9_829_MONOMER

27. MNXR57578_i, EC 4.1.99.19
   2 H(+) + 2-iminoacetate + 5'-deoxyadenosine + L-methionine zwitterion + 4-methylphenol + an oxidized electron acceptor <-> S-adenosyl-L-methionine + AH2 + L-tyrosine zwitterion  (intracellular)

28. succinate:acceptor oxidoreductase, EC 1.3.99.1
   AH2 + fumarate(2-) <-> succinate(2-) + an oxidized electron acceptor  (intracellular)
   Genes: Rfer_1798 or Rfer_1799 or Rfer_1800 or Rfer_1801 or MetaCyc_GHU9_1819_MONOMER or MetaCyc_GHU9_1820_MONOMER or MetaCyc_GHU9_3553_MONOMER or MetaCyc_GHU9_1818_MONOMER

29. MNXR63946_i
   H(+) + H2O + (Z)-3-aminoacrylate + an oxidized electron acceptor <-> AH2 + (Z)-3-aminoperacrylic acid  (intracellular)

30. (R)-2-hydroxy-acid:acceptor 2-oxidoreductase, EC 1.1.99.6
   pyruvate + AH2 <-> (R)-lactate + an oxidized electron acceptor  (intracellular)
   Genes: MetaCyc_GHU9_1251_MONOMER or MetaCyc_GHU9_2165_MONOMER or MetaCyc_GHU9_3033_MONOMER or MetaCyc_GHU9_3887_MONOMER

31. hydrogen:(acceptor) oxidoreductase, EC 1.12.1.2, 1.12.2.1, 1.12.99.6
   AH2 <-> an oxidized electron acceptor + H2  (intracellular)
   Genes: MetaCyc_GHU9_3332_MONOMER or MetaCyc_GHU9_4146_MONOMER or MetaCyc_GHU9_4147_MONOMER or MetaCyc_GHU9_4145_MONOMER

32. formate:acceptor oxidoreductase, EC 1.1.99.33
   H(+) + formate + an oxidized electron acceptor <-> CO(2) + AH2  (intracellular)
   Genes: MetaCyc_GHU9_3298_MONOMER or MetaCyc_GHU9_3311_MONOMER

33. NADH:acceptor oxidoreductase, EC 1.6.99.3, 1.6.99.5
   H(+) + NADH(2-) + an oxidized electron acceptor <-> AH2 + NAD(+)  (intracellular)
   Genes: MetaCyc_GHU9_1505_MONOMER or MetaCyc_GHU9_1508_MONOMER or MetaCyc_GHU9_1509_MONOMER or MetaCyc_GHU9_1515_MONOMER or MetaCyc_GHU9_1516_MONOMER or MetaCyc_GHU9_3312_MONOMER or MetaCyc_GHU9_3318_MONOMER or MetaCyc_GHU9_3331_MONOMER or MetaCyc_GHU9_3334_MONOMER

34. MNXR62680_i, EC 1.3.99.-
   AH2 + (2E)-3-[(3aS,4S,5R,7aS)-5-hydroxy-7a-methyl-1-oxo-octahydro-1H-inden-4-yl]prop-2-enoyl-CoA <-> 5-hydroxy-3-[(3aS,4S,5R,7aS)-7a-methyl-1,5-dioxo-octahydro-1H-inden-4-yl]propanoyl-CoA + an oxidized electron acceptor  (intracellular)
   Genes: MetaCyc_GHU9_2622_MONOMER

35. MNXR22342_i, EC 1.1.1.145
   H(+) + NADPH + 3-[(3aS,4S,7aS)-7a-methyl-1,5-dioxo-octahydro-1H-inden-4-yl]propanoyl-CoA <-> 5-hydroxy-3-[(3aS,4S,5R,7aS)-7a-methyl-1,5-dioxo-octahydro-1H-inden-4-yl]propanoyl-CoA + NADP(+)  (intracellular)

36. MNXR64074_i, EC 1.1.1.100
   H(+) + a cis,cis-delta21,39-3-oxo-C58:2-[acp] + NADPH <-> a cis,cis-delta21,39-3-hydroxyC58:2-[acp] + NADP(+)  (intracellular)
   Genes: MetaCyc_GHU9_1751_MONOMER or MetaCyc_GHU9_4104_MONOMER or MetaCyc_GHU9_2589_MONOMER or MetaCyc_GHU9_3629_MONOMER or MetaCyc_GHU9_4051_MONOMER

37. MNXR3146_i, EC 1.1.1.86
   H(+) + (S)-2-hydroxy-2-ethyl-3-oxobutanoate + NADPH <-> (2R,3R)-2,3-dihydroxy-3-methylpentanoate + NADP(+)  (intracellular)
   Genes: MetaCyc_GHU9_3366_MONOMER

38. MNXR61944_i, EC 2.3.1.86
   H(+) + NADH(2-) + acetyl-CoA(4-) + NADPH + malonyl-CoA <-> CoA + CO(2) + acyl-CoA + NADP(+) + NAD(+)  (intracellular)
   Genes: MetaCyc_GHU9_2419_MONOMER or MetaCyc_GHU9_3891_MONOMER

39. 3-methyl-2-oxobutanoate:[dihydrolipoyllysine-residue (2-methylpropanoyl)transferase] lipoyllysine 2-oxidoreductase (decarboxylating, acceptor-2-methylpropanoylating), EC 1.2.4.4
   H(+) + 3-methyl-2-oxobutanoate + Enzyme N6-(lipoyl)lysine <-> CO(2) + [Dihydrolipoyllysine-residue (2-methylpropanoyl)transferase] S-(2-methylpropanoyl)dihydrolipoyllysine  (intracellular)
   Genes: Rfer_3553 or Rfer_3554

40. (S)-3-Methyl-2-oxopentanoate:[dihydrolipoyllysine-residue (2-methylpropanoyl)transferase] lipoyllysine 2-oxidoreductase (decarboxylating, acceptor-2-methylpropanoylating), EC 1.2.4.4
   H(+) + (S)-3-methyl-2-oxovalerate + Enzyme N6-(lipoyl)lysine <-> CO(2) + [Dihydrolipoyllysine-residue (2-methylpropanoyl)transferase] S-(2-methylbutanoyl)dihydrolipoyllysine  (intracellular)
   Genes: Rfer_3553 or Rfer_3554

41. 4-methyl-2-oxopentanoate:[dihydrolipoyllysine-residue (2-methylpropanoyl)transferase] lipoyllysine 2-oxidoreductase (decarboxylating, acceptor-2-methylpropanoylating), EC 1.2.4.4
   H(+) + 4-methyl-2-oxopentanoate + Enzyme N6-(lipoyl)lysine <-> CO(2) + [Dihydrolipoyllysine-residue (2-methylpropanoyl)transferase] S-(3-methylbutanoyl)dihydrolipoyllysine  (intracellular)
   Genes: Rfer_3553 or Rfer_3554

42. pyruvate:NAD+ 2-oxidoreductase (CoA-acetylating), EC 1.2.1.-, 1.2.1.51, 1.2.4.1, 1.8.1.4, 2.3.1.12
   CoA + pyruvate + NAD(+) <-> NADH(2-) + CO(2) + acetyl-CoA(4-)  (intracellular)
   Genes: Rfer_0181 or Rfer_0385 or Rfer_0386 or Rfer_0387 or Rfer_2185 or Rfer_2186 or Rfer_2187 or Rfer_2212 or Rfer_2213 or Rfer_2214 or Rfer_2319 or Rfer_3650 or Rfer_3965 or Rfer_3966 or MetaCyc_GHU9_2234_MONOMER

43. Acetyl-CoA:carbon-dioxide ligase (ADP-forming), EC 6.4.1.2
   acetyl-CoA(4-) + Carboxybiotin-carboxyl-carrier protein <-> malonyl-CoA(5-) + Holo-[carboxylase]  (intracellular)
   Genes: Rfer_1351 or Rfer_1786 or Rfer_3352 or Rfer_3353 or Rfer_0868

44. biotin-carboxyl-carrier-protein:carbon-dioxide ligase (ADP-forming), EC 6.3.4.14
   ATP + bicarbonate + Holo-[carboxylase] <-> Carboxybiotin-carboxyl-carrier protein + ADP + phosphate  (intracellular)
   Genes: Rfer_0868 or Rfer_3352 or Rfer_1351 or Rfer_1786 or Rfer_3353

45. MNXR62028_i, EC 2.3.1.9
   CoA + 2-methylacetoacetyl-CoA(4-) <-> acetyl-CoA(4-) + propanoyl-CoA  (intracellular)
   Genes: MetaCyc_GHU9_227_MONOMER or MetaCyc_GHU9_273_MONOMER or MetaCyc_GHU9_1003_MONOMER or MetaCyc_GHU9_1890_MONOMER or MetaCyc_GHU9_2297_MONOMER or MetaCyc_GHU9_2411_MONOMER or MetaCyc_GHU9_2590_MONOMER or MetaCyc_GHU9_2786_MONOMER or MetaCyc_GHU9_3325_MONOMER or MetaCyc_GHU9_3559_MONOMER or MetaCyc_GHU9_3897_MONOMER

46. MNXR61460_i, EC 1.2.1.27
   H(+) + NADH(2-) + bicarbonate + propanoyl-CoA <-> CoA + H2O + 2-methyl-3-oxopropanoate + NAD(+)  (intracellular)
   Genes: MetaCyc_GHU9_374_MONOMER

47. 2-Propyn-1-al:NAD+ oxidoreductase, EC 1.2.1.3
   H2O + prop-2-ynal + NAD(+) <-> 2 H(+) + NADH(2-) + propynoate  (intracellular)
   Genes: Rfer_0452 or Rfer_0880 or Rfer_1025 or Rfer_2866 or Rfer_3228 or Rfer_3585

48. Hydrogen:NAD+ oxidoreductase, EC 1.12.1.2, 1.8.1.15
   H(+) + NADH(2-) <-> NAD(+) + H2  (intracellular)
   Genes: Rfer_3857 or Rfer_3858 or MetaCyc_GHU9_3332_MONOMER or MetaCyc_GHU9_4146_MONOMER or MetaCyc_GHU9_4147_MONOMER or MetaCyc_GHU9_3915_MONOMER

49. R09094
   H(+) + formate <-> CO(2) + H2  (intracellular)
   Genes: Rfer_3258 or Rfer_3260 or Rfer_3261 or Rfer_3269 or MetaCyc_GHU9_3334_MONOMER

50. 2-Oxoglutarate dehydrogenase complex, EC 1.2.1.52, 1.2.4.2, 1.8.1.4, 2.3.1.61
   CoA + 2-oxoglutarate + NAD(+) <-> NADH(2-) + CO(2) + succinyl-CoA(5-)  (intracellular)
   Genes: Rfer_0181 or Rfer_2214 or Rfer_2319 or Rfer_2320 or Rfer_2321 or Rfer_2798 or Rfer_2799

51. 2-oxoglutarate:[dihydrolipoyllysine-residue succinyltransferase]-lipoyllysine 2-oxidoreductase (decarboxylating, acceptor-succinylating), EC 1.2.4.2
   2 H(+) + 2-oxoglutarate + Enzyme N6-(lipoyl)lysine <-> CO(2) + [Dihydrolipoyllysine-residue succinyltransferase] S-succinyldihydrolipoyllysine  (intracellular)
   Genes: Rfer_0181 or Rfer_2214 or Rfer_2319 or Rfer_2320 or Rfer_2321 or Rfer_2798 or Rfer_2799

52. RXN-13158.c, EC 1.1.1.85
   NAD(+) + (2R,3S)-3-isopropylmalate(2-) <-> NADH(2-) + CO(2) + 4-methyl-2-oxopentanoate  (intracellular)
   Genes: Rfer_1793 or MetaCyc_GHU9_1812_MONOMER

53. MNXR61998_i, EC 1.2.4.4
   H(+) + 4-methyl-2-oxopentanoate + an [apo BCAA dehydrogenase E2 protein] N6-lipoyl-L-lysine <-> a [apo BCAA dehydrogenase E2 protein] N6-S-[3-methylbutanoyl]dihydrolipoyl-L-lysine + CO(2)  (intracellular)
   Genes: MetaCyc_GHU9_3597_MONOMER

54. MNXR24531_i, EC 2.3.1.41
   CoA + CO(2) + a 3-oxo-behenoyl-[acp] <-> icosanoyl-CoA(4-) + a malonyl-[acp]  (intracellular)
   Genes: MetaCyc_GHU9_4034_MONOMER or MetaCyc_GHU9_4056_MONOMER or MetaCyc_GHU9_4058_MONOMER or MetaCyc_GHU9_1749_MONOMER or MetaCyc_GHU9_2803_MONOMER or MetaCyc_GHU9_3179_MONOMER or MetaCyc_GHU9_4031_MONOMER or MetaCyc_GHU9_4041_MONOMER

55. MNXR37882_i, EC 2.3.1.41
   CO(2) + a 3-oxo-decanoyl-[acp] + holo-[acyl-carrier protein] <-> an octanoyl-[acp] + a malonyl-[acp]  (intracellular)
   Genes: MetaCyc_GHU9_1749_MONOMER or MetaCyc_GHU9_2803_MONOMER or MetaCyc_GHU9_3179_MONOMER or MetaCyc_GHU9_4031_MONOMER or MetaCyc_GHU9_4041_MONOMER

56. MNXR23950_i, EC 1.3.1.9
   H(+) + NADH(2-) + a trans oct-2-enoyl-[acp] <-> an octanoyl-[acp] + NAD(+)  (intracellular)

57. MNXR23869_i, EC 1.3.1.39
   H(+) + NADPH + a trans oct-2-enoyl-[acp] <-> NADP(+) + an octanoyl-[acp]  (intracellular)

58. MNXR63989_i, EC 2.3.1.181
   an octanoyl-[acp] + lipoylprotein <-> a [lipoyl-carrier protein] N6-octanoyl-L-lysine + holo-[acyl-carrier protein]  (intracellular)
   Genes: MetaCyc_GHU9_3992_MONOMER

59. MNXR63990_i, EC 2.8.1.8
   2 5'-deoxyadenosine + 2 L-methionine zwitterion + a [lipoyl-carrier protein] N6-lipoyl-L-lysine <-> 2 S-adenosyl-L-methionine + a [lipoyl-carrier protein] N6-octanoyl-L-lysine + 2 hydrogen sulfide  (intracellular)
   Genes: MetaCyc_GHU9_3991_MONOMER

60. MNXR63877_i
   ATP + octanoate + lipoylprotein <-> diphosphate(3-) + AMP + a [lipoyl-carrier protein] N6-octanoyl-L-lysine  (intracellular)

61. MNXR24304_i, EC 2.1.3.-
   diphosphate(3-) + AMP + MONOMER0-4166 + phosphate <-> carbamoyl phosphate(2-) + EG10487-MONOMER + ATP  (intracellular)
   Genes: MetaCyc_GHU9_4154_MONOMER

62. R07641, EC 6.3.4.16, 6.3.5.5
   2 H(+) + carbamoyl phosphate(2-) + 2 ADP + phosphate <-> NH4(+) + 2 ATP + bicarbonate  (intracellular)
   Genes: MetaCyc_GHU9_871_MONOMER or MetaCyc_GHU9_2026_MONOMER or MetaCyc_GHU9_2835_MONOMER or MetaCyc_GHU9_2849_MONOMER or MetaCyc_GHU9_3888_MONOMER or MetaCyc_GHU9_2024_MONOMER

63. MNXR62331_i, EC 1.2.1.27
   H(+) + NADH(2-) + bicarbonate + propanoyl-CoA <-> CoA + H2O + NAD(+) + (S)-methylmalonate semialdehyde  (intracellular)

64. RXN-14056
   (R)-methylmalonate-semialdehyde <-> (S)-methylmalonate semialdehyde  (intracellular)

65. L-Histidinol:NAD+ oxidoreductase, EC 1.1.1.23
   3 H(+) + 2 NADH(2-) + L-histidine zwitterion <-> L-histidinol(1+) + H2O + 2 NAD(+)  (intracellular)
   Genes: Rfer_2946 or MetaCyc_GHU9_2982_MONOMER

66. MNXR23954_i, EC 1.3.1.9
   H(+) + NADH(2-) + a trans hexadecenoyl-[acp] <-> a palmitoyl-[acp] + NAD(+)  (intracellular)

67. MNXR37887_i, EC 3.1.2.14
   H2O + a palmitoyl-[acp] <-> H(+) + palmitate + holo-[acyl-carrier protein]  (intracellular)

68. MNXR63775_i, EC 3.1.2.14
   H2O + a stearoyl-[acp] <-> H(+) + stearate + holo-[acyl-carrier protein]  (intracellular)

69. MNXR37883_i, EC 2.3.1.41
   CO(2) + a 3-oxo-dodecanoyl-[acp] + holo-[acyl-carrier protein] <-> a decanoyl-[acp] + a malonyl-[acp]  (intracellular)
   Genes: MetaCyc_GHU9_1749_MONOMER or MetaCyc_GHU9_2803_MONOMER or MetaCyc_GHU9_3179_MONOMER or MetaCyc_GHU9_4031_MONOMER or MetaCyc_GHU9_4041_MONOMER

70. MNXR23951_i, EC 1.3.1.9
   H(+) + NADH(2-) + a trans-Δ2-decenoyl-[acp] <-> a decanoyl-[acp] + NAD(+)  (intracellular)

71. MNXR63795_i, EC 2.3.1.41
   H(+) + a decanoyl-[acp] + malonyl-CoA <-> CoA + CO(2) + a 3-oxo-dodecanoyl-[acp]  (intracellular)
   Genes: MetaCyc_GHU9_4034_MONOMER or MetaCyc_GHU9_4056_MONOMER or MetaCyc_GHU9_4058_MONOMER or MetaCyc_GHU9_1749_MONOMER or MetaCyc_GHU9_2419_MONOMER or MetaCyc_GHU9_2803_MONOMER or MetaCyc_GHU9_3179_MONOMER or MetaCyc_GHU9_3891_MONOMER or MetaCyc_GHU9_4031_MONOMER or MetaCyc_GHU9_4041_MONOMER

72. MNXR23874_i, EC 1.1.1.100
   H(+) + NADPH + a 3-oxo-dodecanoyl-[acp] <-> a (R)-3-hydroxydodecanoyl-[acp] + NADP(+)  (intracellular)
   Genes: MetaCyc_GHU9_1751_MONOMER or MetaCyc_GHU9_4104_MONOMER

73. MNXR23875_i, EC 4.2.1.59
   H2O + a trans dodec-2-enoyl-[acp] <-> a (R)-3-hydroxydodecanoyl-[acp]  (intracellular)

74. MNXR64085_i, EC 1.1.1.100
   H(+) + a cis,cis-delta11,29-3-oxo-C48:2-[acp] + NADPH <-> a cis,cis-delta11,29-3-hydroxy C48:2-[acp] + NADP(+)  (intracellular)
   Genes: MetaCyc_GHU9_1751_MONOMER or MetaCyc_GHU9_4104_MONOMER or MetaCyc_GHU9_2589_MONOMER or MetaCyc_GHU9_3629_MONOMER or MetaCyc_GHU9_4051_MONOMER

75. MNXR64091_i, EC 1.1.1.100
   H(+) + a cis,cis-delta19,31-3-oxo-C50:2-[acp] + NADPH <-> a cis,cis-delta19,31-3-hydroxyC50:2-[acp] + NADP(+)  (intracellular)
   Genes: MetaCyc_GHU9_1751_MONOMER or MetaCyc_GHU9_4104_MONOMER or MetaCyc_GHU9_2589_MONOMER or MetaCyc_GHU9_3629_MONOMER or MetaCyc_GHU9_4051_MONOMER

76. MNXR62274_i, EC 1.2.1.77
   H2O + NADP(+) + 3,4-dehydroadipyl-CoA semialdehyde <-> 2 H(+) + NADPH + cis-3,4-dehydroadipyl-CoA  (intracellular)
   Genes: MetaCyc_GHU9_218_MONOMER

77. MNXR63202_i
   2 H(+) + 2,3-didehydroadipoyl-CoA <-> cis-3,4-dehydroadipyl-CoA  (intracellular)

78. MNXR6719_i, EC 1.1.1.128, 1.1.1.264
   H(+) + NADPH + 5-dehydro-D-gluconate <-> L-idonate + NADP(+)  (intracellular)

79. MNXR61626_i, EC 1.1.1.157
   H(+) + NADPH + acetoacetyl-CoA <-> (S)-3-hydroxybutanoyl-CoA(4-) + NADP(+)  (intracellular)
   Genes: MetaCyc_GHU9_225_MONOMER or MetaCyc_GHU9_2296_MONOMER

80. MNXR62429_i, EC 1.1.1.35
   H(+) + NADH(2-) + acetoacetyl-CoA <-> (S)-3-hydroxybutanoyl-CoA(4-) + NAD(+)  (intracellular)
   Genes: MetaCyc_GHU9_2412_MONOMER or MetaCyc_GHU9_2624_MONOMER or MetaCyc_GHU9_2787_MONOMER

81. MNXR23953_i, EC 1.3.1.9
   H(+) + NADH(2-) + a trans tetradec-2-enoyl-[acp] <-> a myristoyl-[acp] + NAD(+)  (intracellular)

82. MNXR23880_i, EC 1.3.1.39
   H(+) + NADPH + a trans tetradec-2-enoyl-[acp] <-> NADP(+) + a myristoyl-[acp]  (intracellular)
   Genes: MetaCyc_GHU9_2419_MONOMER or MetaCyc_GHU9_3891_MONOMER

83. MNXR37201_i, EC 2.3.1.-
   holo-[acyl-carrier protein] + Kdo2-lipid A(6-) <-> (KDO)2-(lauroyl)-lipid IVA + a myristoyl-[acp]  (intracellular)
   Genes: MetaCyc_GHU9_3228_MONOMER or MetaCyc_GHU9_4046_MONOMER

84. MNXR63797_i, EC 2.3.1.41
   H(+) + a myristoyl-[acp] + malonyl-CoA <-> CoA + CO(2) + a 3-oxo-palmitoyl-[acp]  (intracellular)
   Genes: MetaCyc_GHU9_4034_MONOMER or MetaCyc_GHU9_4056_MONOMER or MetaCyc_GHU9_4058_MONOMER or MetaCyc_GHU9_1749_MONOMER or MetaCyc_GHU9_2419_MONOMER or MetaCyc_GHU9_2803_MONOMER or MetaCyc_GHU9_3179_MONOMER or MetaCyc_GHU9_3891_MONOMER or MetaCyc_GHU9_4031_MONOMER or MetaCyc_GHU9_4041_MONOMER

85. MNXR23882_i, EC 1.1.1.100
   H(+) + NADPH + a 3-oxo-palmitoyl-[acp] <-> an (R)-3-hydroxypalmitoyl-[acp] + NADP(+)  (intracellular)
   Genes: MetaCyc_GHU9_1751_MONOMER or MetaCyc_GHU9_4104_MONOMER

86. MNXR20008_i, EC 4.2.1.59
   H2O + a trans hexadecenoyl-[acp] <-> an (R)-3-hydroxypalmitoyl-[acp]  (intracellular)

87. MNXR20965_i, EC 1.1.1.100
   H(+) + a 3-oxo-cis-Δ7-tetradecenoyl-[acp] + NADPH <-> a 3R-hydroxy cis Δ7-tetradecenoyl-[acp] + NADP(+)  (intracellular)
   Genes: MetaCyc_GHU9_1751_MONOMER or MetaCyc_GHU9_4104_MONOMER or MetaCyc_GHU9_2589_MONOMER or MetaCyc_GHU9_3629_MONOMER or MetaCyc_GHU9_4051_MONOMER

88. MNXR20966_i, EC 4.2.1.59
   a 3R-hydroxy cis Δ7-tetradecenoyl-[acp] <-> a trans-Δ3-cis-Δ7-tetradecenoyl-[acp] + H2O  (intracellular)

89. MNXR20967_i, EC 1.3.1.10
   H(+) + a trans-Δ3-cis-Δ7-tetradecenoyl-[acp] + NADPH <-> a cis-Δ7-tetradecenoyl-[acp] + NADP(+)  (intracellular)

90. MNXR37316_i, EC 2.3.1.41
   a 3-oxo-cis-Δ9-hexadecenoyl-[acp] + CO(2) + holo-[acyl-carrier protein] <-> a cis-Δ7-tetradecenoyl-[acp] + a malonyl-[acp]  (intracellular)
   Genes: MetaCyc_GHU9_1749_MONOMER or MetaCyc_GHU9_2803_MONOMER or MetaCyc_GHU9_3179_MONOMER or MetaCyc_GHU9_4031_MONOMER or MetaCyc_GHU9_4041_MONOMER

91. MNXR64018_i, EC 2.3.1.41
   a cis-delta19-C38:1-[acp] + a malonyl-[acp] <-> a cis-delta21-3-oxo-C40:1-[acp] + CO(2) + holo-[acyl-carrier protein]  (intracellular)
   Genes: MetaCyc_GHU9_1749_MONOMER or MetaCyc_GHU9_2803_MONOMER or MetaCyc_GHU9_3179_MONOMER or MetaCyc_GHU9_4031_MONOMER or MetaCyc_GHU9_4041_MONOMER

92. MNXR64043_i, EC 1.1.1.100
   H(+) + a cis-delta21-3-oxo-C40:1-[acp] + NADPH <-> a cis-delta21-3-hydroxyC40:1-[acp] + NADP(+)  (intracellular)
   Genes: MetaCyc_GHU9_1751_MONOMER or MetaCyc_GHU9_4104_MONOMER

93. RXN3O-5293
   a stearoyl-[acp] + NADP(+) <-> a trans-octadec-2-enoyl-[acp] + NADPH + H(+)  (intracellular)
   Genes: MetaCyc_GHU9_2419_MONOMER or MetaCyc_GHU9_3891_MONOMER

94. MNXR23934_i, EC 1.3.1.9
   H(+) + NADH(2-) + a trans-octadec-2-enoyl-[acp] <-> a stearoyl-[acp] + NAD(+)  (intracellular)

95. RXN3O-5304
   a stearoyl-[acp] + CoA <-> stearoyl-CoA(4-) + holo-[acyl-carrier protein]  (intracellular)
   Genes: MetaCyc_GHU9_2419_MONOMER or MetaCyc_GHU9_3891_MONOMER

96. MNXR38095_i, EC 2.3.1.129
   UDP-N-acetyl-alpha-D-glucosamine(2-) + an (3R)-3-hydroxymyristoyl-[acp] <-> UDP-3-O-[(3R)-3-hydroxytetradecanoyl]-N-acetyl-alpha-D-glucosamine + holo-[acyl-carrier protein]  (intracellular)
   Genes: MetaCyc_GHU9_2020_MONOMER

97. RXN3O-1803
   a palmitoyl-[acp] + a malonyl-[acp] <-> a 3-oxo-stearoyl-[acp] + CO(2) + holo-[acyl-carrier protein]  (intracellular)
   Genes: MetaCyc_GHU9_1749_MONOMER or MetaCyc_GHU9_2419_MONOMER or MetaCyc_GHU9_2803_MONOMER or MetaCyc_GHU9_3179_MONOMER or MetaCyc_GHU9_3891_MONOMER or MetaCyc_GHU9_4031_MONOMER or MetaCyc_GHU9_4041_MONOMER

98. MNXR63788_i, EC 2.3.1.41
   H(+) + a palmitoyl-[acp] + malonyl-CoA <-> a 3-oxo-stearoyl-[acp] + CoA + CO(2)  (intracellular)
   Genes: MetaCyc_GHU9_4034_MONOMER or MetaCyc_GHU9_4056_MONOMER or MetaCyc_GHU9_4058_MONOMER or MetaCyc_GHU9_1749_MONOMER or MetaCyc_GHU9_2803_MONOMER or MetaCyc_GHU9_3179_MONOMER or MetaCyc_GHU9_4031_MONOMER or MetaCyc_GHU9_4041_MONOMER

99. MNXR23932_i, EC 1.1.1.100
   H(+) + a 3-oxo-stearoyl-[acp] + NADPH <-> a (R)-3-hydroxystearoyl-[acp] + NADP(+)  (intracellular)
   Genes: MetaCyc_GHU9_2419_MONOMER or MetaCyc_GHU9_2589_MONOMER or MetaCyc_GHU9_3629_MONOMER or MetaCyc_GHU9_3891_MONOMER or MetaCyc_GHU9_4051_MONOMER

100. MNXR23933_i, EC 4.2.1.59
   a trans-octadec-2-enoyl-[acp] + H2O <-> a (R)-3-hydroxystearoyl-[acp]  (intracellular)

101. MNXR23892_i, EC 1.1.1.100
   H(+) + a 3-oxo-cis-vaccenoyl-[acp] + NADPH <-> a (R)-3-hydroxy-cis-vaccenoyl-[acp] + NADP(+)  (intracellular)
   Genes: MetaCyc_GHU9_1751_MONOMER or MetaCyc_GHU9_4104_MONOMER

102. MNXR23893_i, EC 4.2.1.59
   a (R)-3-hydroxy-cis-vaccenoyl-[acp] <-> a cis-vaccen-2-enoyl-[acp] + H2O  (intracellular)

103. MNXR23894_i
   H(+) + a cis-vaccen-2-enoyl-[acp] + NADPH <-> a cis-vaccenoyl-[acp] + NADP(+)  (intracellular)

104. MNXR37890_i, EC 3.1.2.14
   H(+) + cis-vaccenate + holo-[acyl-carrier protein] <-> a cis-vaccenoyl-[acp] + H2O  (intracellular)

105. MNXR64031_i, EC 1.1.1.100
   H(+) + a cis,cis-delta13,25-3-oxo-C44:2-[acp] + NADPH <-> a cis,cis-delta13,25-3-hydroxyC44:2-[acp] + NADP(+)  (intracellular)
   Genes: MetaCyc_GHU9_1751_MONOMER or MetaCyc_GHU9_4104_MONOMER or MetaCyc_GHU9_2589_MONOMER or MetaCyc_GHU9_3629_MONOMER or MetaCyc_GHU9_4051_MONOMER

106. MNXR23883_i, EC 1.3.1.39
   H(+) + NADPH + a trans hexadecenoyl-[acp] <-> a palmitoyl-[acp] + NADP(+)  (intracellular)
   Genes: MetaCyc_GHU9_2419_MONOMER or MetaCyc_GHU9_3891_MONOMER

107. MNXR64012_i, EC 1.1.1.100
   H(+) + a cis-delta19-3-oxo-C38:1-[acp] + NADPH <-> a cis-delta19-3-hydroxyC38:1-[acp] + NADP(+)  (intracellular)
   Genes: MetaCyc_GHU9_1751_MONOMER or MetaCyc_GHU9_4104_MONOMER

108. MNXR63197_i
   H(+) + 3-oxo-3-phenylpropionyl-CoA + NADPH <-> 3-hydroxy-3-phenylpropionyl-CoA + NADP(+)  (intracellular)

109. MNXR22491_i
   H2O + (E)-cinnamoyl-CoA(4-) <-> 3-hydroxy-3-phenylpropionyl-CoA  (intracellular)

110. MNXR20331_i, EC 1.3.1.10
   H(+) + a trans-2-enoyl-[acyl-carrier protein] + NADPH <-> NADP(+) + a 2,3,4-saturated fatty acyl-[acp]  (intracellular)
   Genes: MetaCyc_GHU9_2419_MONOMER or MetaCyc_GHU9_3891_MONOMER

111. MNXR20330_i, EC 1.3.1.9
   H(+) + NADH(2-) + a trans-2-enoyl-[acyl-carrier protein] <-> a 2,3,4-saturated fatty acyl-[acp] + NAD(+)  (intracellular)

112. MNXR36837_i, EC 2.3.1.41
   CO(2) + a 3-oxoacyl-[acp] + holo-[acyl-carrier protein] <-> a 2,3,4-saturated fatty acyl-[acp] + a malonyl-[acp]  (intracellular)
   Genes: MetaCyc_GHU9_1749_MONOMER or MetaCyc_GHU9_2419_MONOMER or MetaCyc_GHU9_2803_MONOMER or MetaCyc_GHU9_3179_MONOMER or MetaCyc_GHU9_3891_MONOMER or MetaCyc_GHU9_4031_MONOMER or MetaCyc_GHU9_4041_MONOMER

113. MNXR37880_i, EC 2.3.1.41
   CO(2) + a 3-oxo-hexanoyl-[acp] + holo-[acyl-carrier protein] <-> a butyryl-[acp] + a malonyl-[acp]  (intracellular)
   Genes: MetaCyc_GHU9_1749_MONOMER or MetaCyc_GHU9_2803_MONOMER or MetaCyc_GHU9_3179_MONOMER or MetaCyc_GHU9_4031_MONOMER or MetaCyc_GHU9_4041_MONOMER

114. MNXR23948_i, EC 1.3.1.9
   H(+) + NADH(2-) + a crotonyl-[acp] <-> a butyryl-[acp] + NAD(+)  (intracellular)

115. MNXR63792_i, EC 2.3.1.41
   H(+) + a butyryl-[acp] + malonyl-CoA <-> CoA + CO(2) + a 3-oxo-hexanoyl-[acp]  (intracellular)
   Genes: MetaCyc_GHU9_4034_MONOMER or MetaCyc_GHU9_4056_MONOMER or MetaCyc_GHU9_4058_MONOMER or MetaCyc_GHU9_1749_MONOMER or MetaCyc_GHU9_2419_MONOMER or MetaCyc_GHU9_2803_MONOMER or MetaCyc_GHU9_3179_MONOMER or MetaCyc_GHU9_3891_MONOMER or MetaCyc_GHU9_4031_MONOMER or MetaCyc_GHU9_4041_MONOMER

116. MNXR23864_i, EC 1.1.1.100
   H(+) + NADPH + a 3-oxo-hexanoyl-[acp] <-> an (R)-3-hydroxyhexanoyl-[acp] + NADP(+)  (intracellular)
   Genes: MetaCyc_GHU9_2419_MONOMER or MetaCyc_GHU9_2589_MONOMER or MetaCyc_GHU9_3629_MONOMER or MetaCyc_GHU9_3891_MONOMER or MetaCyc_GHU9_4051_MONOMER

117. MNXR23865_i, EC 4.2.1.59
   H2O + a trans hex-2-enoyl-[acp] <-> an (R)-3-hydroxyhexanoyl-[acp]  (intracellular)

118. MNXR64021_i, EC 1.1.1.100
   H(+) + a cis-delta11-3-oxo-C30:1-[acp] + NADPH <-> a cis-delta11-3-hydroxyC30:1-[acp] + NADP(+)  (intracellular)
   Genes: MetaCyc_GHU9_1751_MONOMER or MetaCyc_GHU9_4104_MONOMER

119. MNXR63284_i, EC 1.1.1.36
   H(+) + NADPH + acetoacetyl-CoA <-> (R)-3-hydroxybutanoyl-CoA(4-) + NADP(+)  (intracellular)
   Genes: MetaCyc_GHU9_2589_MONOMER

120. hydrogen:NADP+ oxidoreductase, EC 1.12.1.2, 1.12.1.3
   H(+) + NADPH <-> NADP(+) + H2  (intracellular)
   Genes: MetaCyc_GHU9_3332_MONOMER or MetaCyc_GHU9_4146_MONOMER or MetaCyc_GHU9_4147_MONOMER

121. MNXR61451_i, EC 1.12.5.1
   H2 + a menaquinone <-> a menaquinol  (intracellular)
   Genes: MetaCyc_GHU9_4178_MONOMER

122. MNXR52112_i, EC 1.3.5.4
   succinate(2-) + a menaquinone <-> a menaquinol + fumarate(2-)  (intracellular)
   Genes: MetaCyc_GHU9_3553_MONOMER